peptidoglycan maturation (meso-diaminopimelate containing) in an organism or community that the file does not name
Subsystem of C_beijerinckii_13821 (DriesClose/Validation-PaRMMoSaHN), a genome-scale metabolic model of an organism or community that the file does not name. It holds 5 reactions and 3 genes.

1. murein D,D-carboxypeptidase (murein5p5p) (periplasm), EC 3.4.16.4
   H2O + two linked disacharide pentapeptide murein units (uncrosslinked, middle of chain) ⇌ D-Alanine + two linked disacharide pentapeptide and tetrapeptide murein units (uncrosslinked, middle of chain)  (cytosol)
   Genes: EGBHEG_06805 or EGBHEG_21795 or EGBHEG_21805

2. murein D,D-carboxypeptidase (murein5px4p) (periplasm), EC 3.4.16.4
   D-Alanine + two disacharide linked murein units, tetrapeptide corsslinked tetrapeptide (A2pm->D-ala) (middle of chain) → H2O + two disacharide linked murein units, pentapeptide crosslinked tetrapeptide (A2pm->D-ala) (middle of chain)  (cytosol)
   Genes: EGBHEG_06805 or EGBHEG_21795 or EGBHEG_21805

3. murein D,D-carboxypeptidase (murein5px4px4p) (periplasm), EC 3.4.16.4
   D-Alanine + three disacharide linked murein units (tetrapeptide crosslinked tetrapeptide (A2pm->D-ala) & tetrapeptide corsslinked tetrapeptide (A2pm->D-ala)) (middle of chain) → H2O + three disacharide linked murein units (pentapeptide crosslinked tetrapeptide (A2pm->D-ala) tetrapeptide corsslinked tetrapeptide (A2pm->D-ala)) (middle of chain)  (cytosol)
   Genes: EGBHEG_06805 or EGBHEG_21795 or EGBHEG_21805

4. murein D,D-carboxypeptidase (murein5p4p) (periplasm), EC 3.4.16.4
   H2O + two linked disacharide pentapeptide and tetrapeptide murein units (uncrosslinked, middle of chain) ⇌ D-Alanine + two linked disacharide tetrapeptide murein units (uncrosslinked, middle of chain)  (cytosol)
   Genes: EGBHEG_06805 or EGBHEG_21795 or EGBHEG_21805

5. murein D,D-carboxypeptidase (murein5p3p) (periplasm), EC 3.4.16.4
   H2O + two linked disacharide pentapeptide and tripeptide murein units (uncrosslinked, middle of chain) ⇌ D-Alanine + two linked disacharide tetrapeptide and tripeptide murein units (uncrosslinked, middle of chain)  (cytosol)
   Genes: EGBHEG_06805 or EGBHEG_21795 or EGBHEG_21805

Genes: EGBHEG_06805, EGBHEG_21795, EGBHEG_21805